Integrated stress response (ISR) signaling pathway - Gordonia sp. PS3
KEGG pathway gop04156
Organism: Gordonia sp. PS3 (Prokaryotes > Bacteria > Actinomycetota > Gordonia)
Genes are placed on KEGG's reference pathway by orthology. The organism may not use every step.
Only part of this genome's gene assignments is listed here.
Class: Cellular Processes > Cell growth and death

[Genes]
  groL (ACE11G_15840): (GenBank) chaperonin GroEL [K04077; EC 5.6.1.7]
  ACE11G_00840: HSP90 family protein [K04079]
